Gut microbiome atlas model msp_1156: Nicotinate and nicotinamide metabolism
Organism: Solobacterium moorei (metagenomic species pangenome msp_1156)
14 reactions.
The model file names no subsystems; reactions are grouped by the subsystem or pathway that their identifiers have in BiGG, VMH, KEGG or MetaCyc, so a group may be only a fragment of its pathway.

- H2O + NAD → AMP + Nicotinamide ribonucleotide in the cytosol. NAD+ phosphohydrolase (EC 3.6.1.22, 3.6.1.9), no gene assigned.
- ATP + Nicotinamide ribonucleotide ⇌ NAD + PPi in the cytosol. ATP:nicotinamide-nucleotide adenylyltransferase (EC 2.7.7.1, 2.7.7.18), no gene assigned.
- H2O + Nicotinamide ribonucleotide → NH3 + Nicotinate ribonucleotide in the cytosol. Nicotinamide-D-ribonucleotide amidohydrolase (EC 3.5.1.42), no gene assigned.
- PPi + Nicotinate ribonucleotide ⇌ H+ + PRPP + Niacin in the cytosol. Nicotinate D-ribonucleotide:pyrophosphate phosphoribosyltransferase (EC 2.4.2.11), no gene assigned.
- Phosphate + Nicotinate D-ribonucleoside ⇌ Niacin + Ribose 1-phosphate in the cytosol. Nicotinate D-ribonucleoside:orthophosphate ribosyltransferase (EC 2.4.2.1), no gene assigned.
- Phosphate + N-Ribosylnicotinamide ⇌ Nicotinamide + Ribose 1-phosphate in the cytosol. N-Ribosylnicotinamide:orthophosphate ribosyltransferase (EC 2.4.2.1), no gene assigned.
- H2O + Nicotinamide → NH3 + Niacin in the cytosol. Nicotinamide amidohydrolase (EC 3.5.1.19), no gene assigned.
- ATP + Nicotinate ribonucleotide ⇌ PPi + Deamido-NAD in the cytosol. ATP:nicotinamide-nucleotide adenylyltransferase (EC 2.7.7.1, 2.7.7.18), no gene assigned.
- H2O + ATP + L-Glutamine + Deamido-NAD → NAD + PPi + AMP + L-Glutamate in the cytosol. Deamido-NAD+:L-glutamine amido-ligase (AMP-forming) (EC 6.3.5.1), no gene assigned.
- H2O + Deamido-NAD → AMP + Nicotinate ribonucleotide in the cytosol. Deamino-NAD+ nucleotidohydrolase (EC 3.6.1.9, 3.6.1.22), no gene assigned.
- H2O + Nicotinate ribonucleotide → Phosphate + H+ + Nicotinate D-ribonucleoside in the cytosol. Nicotinate D-ribonucleotide phosphohydrolase (EC 3.1.3.5), no gene assigned.
- H2O + Nicotinamide ribonucleotide → Phosphate + H+ + N-Ribosylnicotinamide in the cytosol. Nicotinamide ribonucleotide phosphohydrolase (EC 3.1.3.5), no gene assigned.
- H2O + N-Ribosylnicotinamide → H+ + D-Ribose + Nicotinamide in the cytosol. N-Ribosylnicotinamide ribohydrolase (EC 3.2.2.1), no gene assigned.
- ATP + NAD → NADP + ADP in the cytosol. ATP:NAD+ 2'-phosphotransferase (EC 2.7.1.23), no gene assigned.